3-chlorocatechol degradation I (ortho) in an organism or community that the file does not name
Subsystem of Rectum.out.p_ctg.gfa.seq.fa.len.circular.fa.090 (ParkinsonLab/ChickenGIT_modeling), a genome-scale metabolic model of an organism or community that the file does not name. It holds 3 reactions and 1 gene.

reaction | equation | compartment | EC | gene rule | PMID
3-oxoadipate:NAD+ oxidoreductase | H+ + NADH + Maleylacetate -> NAD + 3-Oxoadipate | cytosol | 1.3.1.32 | Rectum_out_p_ctg_gfa_seq_fa_len_circular_923390_924805 | -
3-oxoadipate:NADP+ oxidoreductase | H+ + NADPH + Maleylacetate -> NADP + 3-Oxoadipate | cytosol | 1.3.1.32 | Rectum_out_p_ctg_gfa_seq_fa_len_circular_923390_924805 | -
maleylacetate reductase | H+ + NADH + 5-Methylmaleylacetate -> NAD + 2-Methyl-3-oxoadipate | cytosol | 1.3.1.32 | Rectum_out_p_ctg_gfa_seq_fa_len_circular_923390_924805 | -